One subsystem of AGORA2 Cronobacter sakazakii 2151, a genome-scale metabolic model of Cronobacter sakazakii 2151, version 2.01: 409 reactions (part 2 of 2).

205. Glycyl-L-phenylalanine transport via ABC system, periplasmatic
   ATP [cytosol] + Glycylphenylalanine [periplasm] + H2O [cytosol] => ADP [cytosol] + Glycylphenylalanine [cytosol] + H+ [cytosol] + phosphate [cytosol]

206. Glycylproline diffusion extracellular to periplasm
   Glycylproline [extracellular space] <=> Glycylproline [periplasm]

207. Glycyl-L-proline transport via ABC system, periplasmatic
   ATP [cytosol] + Glycylproline [periplasm] + H2O [cytosol] => ADP [cytosol] + Glycylproline [cytosol] + H+ [cytosol] + phosphate [cytosol]

208. Glycyl-L-tyrosine diffusion extracellular to periplasm
   Glycyl-L-tyrosine [extracellular space] <=> Glycyl-L-tyrosine [periplasm]

209. Glycyl-L-tyrosine transport via ABC system, periplasmatic
   ATP [cytosol] + Glycyl-L-tyrosine [periplasm] + H2O [cytosol] => ADP [cytosol] + Glycyl-L-tyrosine [cytosol] + H+ [cytosol] + phosphate [cytosol]

210. Glycine diffusion extracellular to periplasm
   Glycine [extracellular space] <=> Glycine [periplasm]

211. Glycine Reversible Transport via Proton Symport, periplasmatic
   Glycine [periplasm] + H+ [periplasm] <=> Glycine [cytosol] + H+ [cytosol]

212. Water diffusion extracellular to periplasm
   H2O [extracellular space] <=> H2O [periplasm]

213. H2O Transport via Diffusion, periplasmatic
   H2O [periplasm] <=> H2O [cytosol]

214. Hexadecanoate (n-C16:0) diffusion extracellular to periplasm
   Hexadecanoate (n-C16:0) [extracellular space] <=> Hexadecanoate (n-C16:0) [periplasm]

215. Hexadecanoate transport via proton symport, periplasmatic
   H+ [periplasm] + Hexadecanoate (n-C16:0) [periplasm] => H+ [cytosol] + Hexadecanoate (n-C16:0) [cytosol]

216. hexanesulfonate diffusion extracellular to periplasm
   hexanesulfonate [extracellular space] <=> hexanesulfonate [periplasm]

217. hexanesulfonate transport via ABC system, periplasmatic
   ATP [cytosol] + H2O [cytosol] + hexanesulfonate [periplasm] => ADP [cytosol] + H+ [cytosol] + hexanesulfonate [cytosol] + phosphate [cytosol]

218. Mercury (Hg+2) ABC transporter, periplasmatic
   ATP [cytosol] + H2O [cytosol] + Hg2+ [cytosol] => ADP [cytosol] + H+ [cytosol] + Hg2+ [periplasm] + phosphate [cytosol]

219. Hg2+ diffusion extracellular to periplasm
   Hg2+ [extracellular space] <=> Hg2+ [periplasm]

220. L-histidine diffusion extracellular to periplasm
   L-histidine [extracellular space] <=> L-histidine [periplasm]

221. L-histidine transport via ABC system, periplasmatic, EC 3.6.3.21
   ATP [cytosol] + H2O [cytosol] + L-histidine [periplasm] => ADP [cytosol] + H+ [cytosol] + L-histidine [cytosol] + phosphate [cytosol]

222. Hypoxanthine diffusion extracellular to periplasm
   Hypoxanthine [extracellular space] <=> Hypoxanthine [periplasm]

223. Hypoxanthine Transport, periplasmatic
   Hypoxanthine [periplasm] <=> Hypoxanthine [cytosol]

224. proton diffusion extracellular to periplasm
   H+ [extracellular space] <=> H+ [periplasm]

225. L-isoleucine diffusion extracellular to periplasm
   L-isoleucine [extracellular space] <=> L-isoleucine [periplasm]

226. L-isoleucine transport via ABC system, periplasmatic
   ATP [cytosol] + H2O [cytosol] + L-isoleucine [periplasm] => ADP [cytosol] + H+ [cytosol] + L-isoleucine [cytosol] + phosphate [cytosol]

227. L-isoleucine reversible transport via proton symport, periplasmatic
   H+ [periplasm] + L-isoleucine [periplasm] <=> H+ [cytosol] + L-isoleucine [cytosol]

228. myo-inositol diffusion extracellular to periplasm
   myo-inositol [extracellular space] <=> myo-inositol [periplasm]

229. Transport of Inositol via Proton Symport, periplasmatic
   H+ [periplasm] + myo-inositol [periplasm] <=> H+ [cytosol] + myo-inositol [cytosol]

230. Isethionic acid diffusion extracellular to periplasm
   Isethionic acid [extracellular space] <=> Isethionic acid [periplasm]

231. isethionate transport via ABC system, periplasmatic
   ATP [cytosol] + H2O [cytosol] + Isethionic acid [periplasm] => ADP [cytosol] + H+ [cytosol] + Isethionic acid [cytosol] + phosphate [cytosol]

232. Isoniazid diffusion extracellular to periplasm
   Isoniazid [extracellular space] <=> Isoniazid [periplasm]

233. Isoniazid permease, periplasmatic
   Isoniazid [periplasm] <=> Isoniazid [cytosol]

234. Kestopentaose (4 fru, 1 glc inulin-type fructo-oligosaccharide) diffusion extracellular to periplasm
   Kestopentaose (4 fru, 1 glc inulin-type fructo-oligosaccharide) [extracellular space] <=> Kestopentaose (4 fru, 1 glc inulin-type fructo-oligosaccharide) [periplasm]

235. Kestotetraose (3 fru, 1 glc inulin-type fructo-oligosaccharide) diffusion extracellular to periplasm
   Kestotetraose (3 fru, 1 glc inulin-type fructo-oligosaccharide) [extracellular space] <=> Kestotetraose (3 fru, 1 glc inulin-type fructo-oligosaccharide) [periplasm]

236. Kestose (2 fru, 1 glc inulin-type fructo-oligosaccharide) diffusion extracellular to periplasm
   Kestose (2 fru, 1 glc inulin-type fructo-oligosaccharide) [extracellular space] <=> Kestose (2 fru, 1 glc inulin-type fructo-oligosaccharide) [periplasm]

237. Lactulose diffusion extracellular to periplasm
   Lactulose [extracellular space] <=> Lactulose [periplasm]

238. Lactulose transport via proton symport, periplasmatic
   H+ [periplasm] + Lactulose [periplasm] <=> H+ [cytosol] + Lactulose [cytosol]

239. D-lactate diffusion extracellular to periplasm
   D-lactate [extracellular space] <=> D-lactate [periplasm]

240. D-Lactate Transport via Proton Symport, periplasmatic
   H+ [periplasm] + D-lactate [periplasm] <=> H+ [cytosol] + D-lactate [cytosol]

241. L-lactate diffusion extracellular to periplasm
   L-lactate [extracellular space] <=> L-lactate [periplasm]

242. L-Lactate Reversible Transport via Proton Symport, periplasmatic
   H+ [periplasm] + L-lactate [periplasm] <=> H+ [cytosol] + L-lactate [cytosol]

243. Lactose diffusion extracellular to periplasm
   Lactose [extracellular space] <=> Lactose [periplasm]

244. lactose transport via ABC system (import), periplasmatic
   ATP [cytosol] + H2O [cytosol] + Lactose [periplasm] => ADP [cytosol] + H+ [cytosol] + Lactose [cytosol] + phosphate [cytosol]

245. Lactose transport via proton symport, periplasmatic
   H+ [periplasm] + Lactose [periplasm] <=> H+ [cytosol] + Lactose [cytosol]

246. L-cysteate(1-) diffusion extracellular to periplasm
   L-cysteate(1-) [extracellular space] <=> L-cysteate(1-) [periplasm]

247. L-cysteate transport via ABC system, periplasmatic
   L-cysteate(1-) [periplasm] + ATP [cytosol] + H2O [cytosol] => L-cysteate(1-) [cytosol] + ADP [cytosol] + H+ [cytosol] + phosphate [cytosol]

248. L-leucine diffusion extracellular to periplasm
   L-leucine [extracellular space] <=> L-leucine [periplasm]

249. L-leucine transport via ABC system, periplasmatic
   ATP [cytosol] + H2O [cytosol] + L-leucine [periplasm] => ADP [cytosol] + H+ [cytosol] + L-leucine [cytosol] + phosphate [cytosol]

250. L-leucine reversible transport via proton symport, periplasmatic
   H+ [periplasm] + L-leucine [periplasm] <=> H+ [cytosol] + L-leucine [cytosol]

251. L-lysine diffusion extracellular to periplasm
   L-lysine [extracellular space] <=> L-lysine [periplasm]

252. L-lysine transport out via proton antiport (cytoplasm to extracellular), periplasmatic
   H+ [periplasm] + L-lysine [cytosol] => H+ [cytosol] + L-lysine [periplasm]

253. L-Lyxose diffusion extracellular to periplasm
   L-Lyxose [extracellular space] <=> L-Lyxose [periplasm]

254. L-lyxose transport via ABC system, periplasmatic
   ATP [cytosol] + H2O [cytosol] + L-Lyxose [periplasm] => ADP [cytosol] + H+ [cytosol] + L-Lyxose [cytosol] + phosphate [cytosol]

255. Glycodeoxycholic Acid diffusion extracellular to periplasm
   Glycodeoxycholic Acid [extracellular space] <=> Glycodeoxycholic Acid [periplasm]

256. Maltohexaose diffusion extracellular to periplasm
   Maltohexaose [extracellular space] <=> Maltohexaose [periplasm]

257. maltohexaose transport via ABC system, periplasmatic
   ATP [cytosol] + H2O [cytosol] + Maltohexaose [periplasm] => ADP [cytosol] + H+ [cytosol] + Maltohexaose [cytosol] + phosphate [cytosol]

258. maltotriose diffusion extracellular to periplasm
   maltotriose [extracellular space] <=> maltotriose [periplasm]

259. Maltotriose transport via ABC system, periplasmatic, EC 3.6.3
   ATP [cytosol] + H2O [cytosol] + maltotriose [periplasm] => ADP [cytosol] + H+ [cytosol] + maltotriose [cytosol] + phosphate [cytosol]

260. Maltose diffusion extracellular to periplasm
   Maltose [extracellular space] <=> Maltose [periplasm]

261. maltose transport via ABC system, periplasmatic, EC 3.6.3.19
   ATP [cytosol] + H2O [cytosol] + Maltose [periplasm] => ADP [cytosol] + H+ [cytosol] + Maltose [cytosol] + phosphate [cytosol]

262. maltose transport via PEP:Pyr PTS, periplasmatic
   Maltose [periplasm] + Phosphoenolpyruvate [cytosol] => Maltose 6-phosphate [cytosol] + Pyruvate [cytosol]

263. (S)-malate(2-) diffusion extracellular to periplasm
   L-malate [extracellular space] <=> L-malate [periplasm]

264. Malate transport via proton symport (2 H), periplasmatic
   2 H+ [periplasm] + L-malate [periplasm] => 2 H+ [cytosol] + L-malate [cytosol]

265. L-malate reversible transport via proton symport, periplasmatic
   H+ [periplasm] + L-malate [periplasm] <=> H+ [cytosol] + L-malate [cytosol]

266. mannotriose (beta-1,4) diffusion extracellular to periplasm
   mannotriose (beta-1,4) [extracellular space] <=> mannotriose (beta-1,4) [periplasm]

267. mannotriose transport via ABC transporter, periplasmatic
   ATP [cytosol] + H2O [cytosol] + mannotriose (beta-1,4) [periplasm] => ADP [cytosol] + H+ [cytosol] + mannotriose (beta-1,4) [cytosol] + phosphate [cytosol]

268. D-Mannose diffusion extracellular to periplasm
   D-Mannose [extracellular space] <=> D-Mannose [periplasm]

269. mannose transport via ABC transporter, periplasmatic
   ATP [cytosol] + H2O [cytosol] + D-Mannose [periplasm] => ADP [cytosol] + H+ [cytosol] + D-Mannose [cytosol] + phosphate [cytosol]

270. D-mannose transport via PEP:Pyr PTS, periplasmatic
   D-Mannose [periplasm] + Phosphoenolpyruvate [cytosol] => D-Mannose 6-phosphate [cytosol] + Pyruvate [cytosol]

271. Melibiose diffusion extracellular to periplasm
   Melibiose [extracellular space] <=> Melibiose [periplasm]

272. melibiose transport via ABC system (import), periplasmatic
   ATP [cytosol] + H2O [cytosol] + Melibiose [periplasm] => ADP [cytosol] + H+ [cytosol] + Melibiose [cytosol] + phosphate [cytosol]

273. methanol diffusion extracellular to periplasm
   methanol [extracellular space] <=> methanol [periplasm]

274. Methanol Diffusion, periplasmatic
   methanol [periplasm] <=> methanol [cytosol]

275. L-methionyl-L-alanine diffusion extracellular to periplasm
   L-methionyl-L-alanine [extracellular space] <=> L-methionyl-L-alanine [periplasm]

276. L-methionyl-L-alanine transport via ABC system, periplasmatic
   ATP [cytosol] + H2O [cytosol] + L-methionyl-L-alanine [periplasm] => ADP [cytosol] + H+ [cytosol] + L-methionyl-L-alanine [cytosol] + phosphate [cytosol]

277. L-methionine-R-sulfoxide diffusion extracellular to periplasm
   L-methionine-R-sulfoxide [extracellular space] <=> L-methionine-R-sulfoxide [periplasm]

278. L-methionine R-oxide transport via ABC system, periplasmatic
   ATP [cytosol] + H2O [cytosol] + L-methionine-R-sulfoxide [periplasm] => ADP [cytosol] + H+ [cytosol] + L-methionine-R-sulfoxide [cytosol] + phosphate [cytosol]

279. L-Methionine Sulfoxide diffusion extracellular to periplasm
   L-Methionine Sulfoxide [extracellular space] <=> L-Methionine Sulfoxide [periplasm]

280. L-methionine S-oxide transport via ABC system, periplasmatic
   ATP [cytosol] + H2O [cytosol] + L-Methionine Sulfoxide [periplasm] => ADP [cytosol] + H+ [cytosol] + L-Methionine Sulfoxide [cytosol] + phosphate [cytosol]

281. D-Methionine diffusion extracellular to periplasm
   D-Methionine [extracellular space] <=> D-Methionine [periplasm]

282. D-methionine transport via ABC system, periplasmatic
   ATP [cytosol] + H2O [cytosol] + D-Methionine [periplasm] => ADP [cytosol] + H+ [cytosol] + D-Methionine [cytosol] + phosphate [cytosol]

283. L-methionine diffusion extracellular to periplasm
   L-methionine [extracellular space] <=> L-methionine [periplasm]

284. L-methionine transport via ABC system, periplasmatic
   ATP [cytosol] + H2O [cytosol] + L-methionine [periplasm] => ADP [cytosol] + H+ [cytosol] + L-methionine [cytosol] + phosphate [cytosol]

285. magnesium diffusion extracellular to periplasm
   magnesium [extracellular space] <=> magnesium [periplasm]

286. magnesium transport via ABC system, periplasmatic
   ATP [cytosol] + H2O [cytosol] + magnesium [periplasm] => ADP [cytosol] + H+ [cytosol] + magnesium [cytosol] + phosphate [cytosol]

287. magnesium transport in/out via permease (no H+), periplasmatic
   magnesium [cytosol] <=> magnesium [periplasm]

288. Menaquinone Secretion/ Uptake (Menaquinone 8), periplasmatic
   Menaquinone 8 [cytosol] <=> Menaquinone 8 [periplasm]

289. Menaquinone 8 diffusion extracellular to periplasm
   Menaquinone 8 [extracellular space] <=> Menaquinone 8 [periplasm]

290. Mn2+ diffusion extracellular to periplasm
   Mn2+ [extracellular space] <=> Mn2+ [periplasm]

291. manganese transport in via proton symport, periplasmatic
   H+ [periplasm] + Mn2+ [periplasm] => H+ [cytosol] + Mn2+ [cytosol]

292. D-Mannitol diffusion extracellular to periplasm
   D-Mannitol [extracellular space] <=> D-Mannitol [periplasm]

293. mannitol transport via PEP:Pyr PTS, periplasmatic
   D-Mannitol [periplasm] + Phosphoenolpyruvate [cytosol] => D-Mannitol 1-phosphate [cytosol] + Pyruvate [cytosol]

294. 3-(n-Morpholino)Propanesulfonic Acid diffusion extracellular to periplasm
   3-(n-Morpholino)Propanesulfonic Acid [extracellular space] <=> 3-(n-Morpholino)Propanesulfonic Acid [periplasm]

295. MOPS transport via ABC system, periplasmatic
   ATP [cytosol] + H2O [cytosol] + 3-(n-Morpholino)Propanesulfonic Acid [periplasm] => ADP [cytosol] + H+ [cytosol] + 3-(n-Morpholino)Propanesulfonic Acid [cytosol] + phosphate [cytosol]

296. methanesulfonate diffusion extracellular to periplasm
   methanesulfonate [extracellular space] <=> methanesulfonate [periplasm]

297. methanesulfonate transport via ABC system (periplasm), periplasmatic
   ATP [cytosol] + H2O [cytosol] + methanesulfonate [periplasm] => ADP [cytosol] + H+ [cytosol] + methanesulfonate [cytosol] + phosphate [cytosol]

298. Sodium diffusion extracellular to periplasm
   Sodium [extracellular space] <=> Sodium [periplasm]

299. Sodium Proton Antiporter (H:Na Is 1:1), periplasmatic
   H+ [periplasm] + Sodium [cytosol] <=> H+ [cytosol] + Sodium [periplasm]

300. Nitrosochloramphenicol diffusion extracellular to periplasm
   Nitrosochloramphenicol [extracellular space] <=> Nitrosochloramphenicol [periplasm]

301. Nitrosochloramphenicol transport, reversible, hypothetical reaction, periplasmatic
   Nitrosochloramphenicol [periplasm] <=> Nitrosochloramphenicol [cytosol]

302. Transport of Ammonium ion, periplasmatic
   Ammonium [periplasm] <=> Ammonium [cytosol]

303. Ammonium diffusion extracellular to periplasm
   Ammonium [extracellular space] <=> Ammonium [periplasm]

304. nickel diffusion extracellular to periplasm
   nickel [extracellular space] <=> nickel [periplasm]

305. nickel transport via ABC system, periplasmatic
   ATP [cytosol] + H2O [cytosol] + nickel [periplasm] => ADP [cytosol] + H+ [cytosol] + nickel [cytosol] + phosphate [cytosol]

306. NMN diffusion extracellular to periplasm
   NMN [extracellular space] <=> NMN [periplasm]

307. NMN permease, periplasmatic
   NMN [periplasm] => NMN [cytosol]

308. Nitrite diffusion extracellular to periplasm
   Nitrite [extracellular space] <=> Nitrite [periplasm]

309. Nitrate diffusion extracellular to periplasm
   Nitrate [extracellular space] <=> Nitrate [periplasm]

310. nitrate transport via ABC system, periplasmatic, EC 3.6.3.26
   ATP [cytosol] + H2O [cytosol] + Nitrate [periplasm] => ADP [cytosol] + H+ [cytosol] + Nitrate [cytosol] + phosphate [cytosol]

311. nitrate transport in via proton symport, periplasmatic
   H+ [periplasm] + Nitrate [periplasm] => H+ [cytosol] + Nitrate [cytosol]

312. nitrate transport in via nitrite antiport, periplasmatic
   Nitrite [cytosol] + Nitrate [periplasm] => Nitrite [periplasm] + Nitrate [cytosol]

313. Nitrazepam, Benzalin, Neozepam diffusion extracellular to periplasm
   Nitrazepam, Benzalin, Neozepam [extracellular space] <=> Nitrazepam, Benzalin, Neozepam [periplasm]

314. Nitrazepam transport, reversible, hypothetical reaction, periplasmatic
   Nitrazepam, Benzalin, Neozepam [periplasm] <=> Nitrazepam, Benzalin, Neozepam [cytosol]

315. O2 transport in via diffusion, periplasmatic
   O2 [periplasm] => O2 [cytosol]

316. O2 diffusion extracellular to periplasm
   O2 [extracellular space] <=> O2 [periplasm]

317. octadecanoate (n-C18:0) diffusion extracellular to periplasm
   octadecanoate (n-C18:0) [extracellular space] <=> octadecanoate (n-C18:0) [periplasm]

318. Octadecanoate transport via proton symport, periplasmatic
   H+ [periplasm] + octadecanoate (n-C18:0) [periplasm] => H+ [cytosol] + octadecanoate (n-C18:0) [cytosol]

319. Oxalate secretion by diffusion, periplasmatic
   oxalate(2-) [cytosol] => oxalate(2-) [periplasm]

320. oxalate(2-) diffusion extracellular to periplasm
   oxalate(2-) [extracellular space] <=> oxalate(2-) [periplasm]

321. Lead diffusion extracellular to periplasm
   Lead [extracellular space] <=> Lead [periplasm]

322. Lead (Pb+2) ABC transporter, periplasmatic
   ATP [cytosol] + H2O [cytosol] + Lead [cytosol] => ADP [cytosol] + H+ [cytosol] + Lead [periplasm] + phosphate [cytosol]

323. p-Cresol diffusion extracellular to periplasm
   p-Cresol [extracellular space] <=> p-Cresol [periplasm]

324. p-cresol transport via proton symport, periplasmatic
   H+ [periplasm] + p-Cresol [periplasm] <=> H+ [cytosol] + p-Cresol [cytosol]

325. Protoheme diffusion extracellular to periplasm
   Protoheme [extracellular space] <=> Protoheme [periplasm]

326. Heme transport via ABC system, periplasmatic
   ATP [cytosol] + H2O [cytosol] + Protoheme [periplasm] => ADP [cytosol] + H+ [cytosol] + Protoheme [cytosol] + phosphate [cytosol]

327. L-phenylalanine diffusion extracellular to periplasm
   L-phenylalanine [extracellular space] <=> L-phenylalanine [periplasm]

328. L-phenylalanine reversible transport via proton symport, periplasmatic
   H+ [periplasm] + L-phenylalanine [periplasm] <=> H+ [cytosol] + L-phenylalanine [cytosol]

329. Pimelate diffusion extracellular to periplasm
   Pimelate [extracellular space] <=> Pimelate [periplasm]

330. pimelate transport via diffusion, reversible, periplasmatic
   Pimelate [periplasm] <=> Pimelate [cytosol]

331. phosphate transport via ABC system, periplasmatic
   ATP [cytosol] + H2O [cytosol] + phosphate [periplasm] => ADP [cytosol] + H+ [cytosol] + 2 phosphate [cytosol]

332. PIt6b irreversible, periplasmatic
   H+ [periplasm] + phosphate [periplasm] => H+ [cytosol] + phosphate [cytosol]

333. PIt7ir, periplasmatic
   3 Sodium [periplasm] + phosphate [periplasm] => 3 Sodium [cytosol] + phosphate [cytosol]

334. hydrogenphosphate diffusion extracellular to periplasm
   phosphate [extracellular space] <=> phosphate [periplasm]

335. (R)-Pantothenate diffusion extracellular to periplasm
   (R)-Pantothenate [extracellular space] <=> (R)-Pantothenate [periplasm]

336. Pantothenate sodium symporter, periplasmatic
   Sodium [periplasm] + (R)-Pantothenate [periplasm] => Sodium [cytosol] + (R)-Pantothenate [cytosol]

337. Diphosphate exporter, periplasmatic
   Diphosphate [cytosol] => Diphosphate [periplasm]

338. Diphosphate diffusion extracellular to periplasm
   Diphosphate [extracellular space] <=> Diphosphate [periplasm]

339. Phenylpropanoate diffusion extracellular to periplasm
   Phenylpropanoate [extracellular space] <=> Phenylpropanoate [periplasm]

340. 3-phenylpropionate transport via proton symport, reversible, periplasmatic
   H+ [periplasm] + Phenylpropanoate [periplasm] <=> H+ [cytosol] + Phenylpropanoate [cytosol]

341. L-proline diffusion extracellular to periplasm
   L-proline [extracellular space] <=> L-proline [periplasm]

342. Transport of Proline via Pat4, periplasmatic
   L-proline [periplasm] <=> L-proline [cytosol]

343. L-proline transport via ABC system, periplasmatic
   ATP [cytosol] + H2O [cytosol] + L-proline [periplasm] => ADP [cytosol] + H+ [cytosol] + phosphate [cytosol] + L-proline [cytosol]

344. L proline transport in via proton symport, periplasmatic
   H+ [periplasm] + L-proline [periplasm] => H+ [cytosol] + L-proline [cytosol]

345. Na+/Proline-L Symporter, periplasmatic
   Sodium [periplasm] + L-proline [periplasm] => Sodium [cytosol] + L-proline [cytosol]

346. Putrescine diffusion extracellular to periplasm
   Putrescine [extracellular space] <=> Putrescine [periplasm]

347. Putrescine-ABC transport, periplasmatic, EC 3.6.3.31
   ATP [cytosol] + H2O [cytosol] + Putrescine [periplasm] => ADP [cytosol] + H+ [cytosol] + phosphate [cytosol] + Putrescine [cytosol]

348. putrescine transport in via proton symport, periplasmatic
   H+ [periplasm] + Putrescine [periplasm] => H+ [cytosol] + Putrescine [cytosol]

349. pyruvate diffusion extracellular to periplasm
   Pyruvate [extracellular space] <=> Pyruvate [periplasm]

350. Raffinose diffusion extracellular to periplasm
   Raffinose [extracellular space] <=> Raffinose [periplasm]

351. raffinose transport via ABC system (import), periplasmatic
   ATP [cytosol] + H2O [cytosol] + Raffinose [periplasm] => ADP [cytosol] + H+ [cytosol] + phosphate [cytosol] + Raffinose [cytosol]

352. D-ribose diffusion extracellular to periplasm
   D-ribose [extracellular space] <=> D-ribose [periplasm]

353. D-ribose transport via ABC system, periplasmatic, EC 3.6.3.17
   ATP [cytosol] + H2O [cytosol] + D-ribose [periplasm] => ADP [cytosol] + H+ [cytosol] + phosphate [cytosol] + D-ribose [cytosol]

354. D-ribose transport out via ABC system, periplasmatic
   ATP [cytosol] + H2O [cytosol] + D-ribose [cytosol] => ADP [cytosol] + H+ [cytosol] + phosphate [cytosol] + D-ribose [periplasm]

355. L-Rhamnose diffusion extracellular to periplasm
   L-Rhamnose [extracellular space] <=> L-Rhamnose [periplasm]

356. L-rhamnose transport via proton symport, periplasmatic
   H+ [periplasm] + L-Rhamnose [periplasm] <=> H+ [cytosol] + L-Rhamnose [cytosol]

357. Salicin diffusion extracellular to periplasm
   Salicin [extracellular space] <=> Salicin [periplasm]

358. salicin transport via PEP:Pyr PTS, periplasmatic
   Phosphoenolpyruvate [cytosol] + Salicin [periplasm] => Pyruvate [cytosol] + Salicin 6-phosphate [cytosol]

359. D-glucitol diffusion extracellular to periplasm
   D-glucitol [extracellular space] <=> D-glucitol [periplasm]

360. D sorbitol transport via PEPPyr PTS, periplasmatic
   Phosphoenolpyruvate [cytosol] + D-glucitol [periplasm] => Pyruvate [cytosol] + D-Sorbitol 6-phosphate [cytosol]

361. D-serine diffusion extracellular to periplasm
   D-serine [extracellular space] <=> D-serine [periplasm]

362. d_Serine transport via proton symport, periplasmatic
   H+ [periplasm] + D-serine [periplasm] <=> H+ [cytosol] + D-serine [cytosol]

363. L-serine diffusion extracellular to periplasm
   L-serine [extracellular space] <=> L-serine [periplasm]

364. Major Facilitator (Mfs) Tcdb:2.A.18.8.1, periplasmatic
   H+ [periplasm] + L-serine [periplasm] => H+ [cytosol] + L-serine [cytosol]

365. Major Facilitator (Mfs) Tcdb:2.A.1.44.1, periplasmatic
   L-serine [periplasm] <=> L-serine [cytosol]

366. Siroheme diffusion extracellular to periplasm
   Siroheme [extracellular space] <=> Siroheme [periplasm]

367. Siroheme transport via ABC system, periplasmatic
   ATP [cytosol] + H2O [cytosol] + Siroheme [periplasm] => ADP [cytosol] + H+ [cytosol] + phosphate [cytosol] + Siroheme [cytosol]

368. sulfate diffusion extracellular to periplasm
   sulfate [extracellular space] <=> sulfate [periplasm]

369. sulfate transport in via proton symport, periplasmatic
   H+ [periplasm] + sulfate [periplasm] <=> H+ [cytosol] + sulfate [cytosol]

370. sulfate transport via ABC system, periplasmatic, EC 3.6.3.25
   ATP [cytosol] + H2O [cytosol] + sulfate [periplasm] => ADP [cytosol] + H+ [cytosol] + phosphate [cytosol] + sulfate [cytosol]

371. Spermidine diffusion extracellular to periplasm
   Spermidine [extracellular space] <=> Spermidine [periplasm]

372. spermidine transport via ABC system, periplasmatic, EC 3.6.3.31
   ATP [cytosol] + H2O [cytosol] + Spermidine [periplasm] => ADP [cytosol] + H+ [cytosol] + phosphate [cytosol] + Spermidine [cytosol]

373. Stachyose diffusion extracellular to periplasm
   Stachyose [extracellular space] <=> Stachyose [periplasm]

374. stachyose transport via ABC system (import), periplasmatic
   ATP [cytosol] + H2O [cytosol] + Stachyose [periplasm] => ADP [cytosol] + H+ [cytosol] + phosphate [cytosol] + Stachyose [cytosol]

375. Succinate diffusion extracellular to periplasm
   Succinate [extracellular space] <=> Succinate [periplasm]

376. succinate transport via proton symport (2 H), periplasmatic
   2 H+ [periplasm] + Succinate [periplasm] => 2 H+ [cytosol] + Succinate [cytosol]

377. Succinate transport via diffusion, periplasmatic
   Succinate [cytosol] <=> Succinate [periplasm]

378. Succintate transport via proton symport (3 H), periplasmatic
   3 H+ [periplasm] + Succinate [periplasm] => 3 H+ [cytosol] + Succinate [cytosol]

379. Sucrose diffusion extracellular to periplasm
   Sucrose [extracellular space] <=> Sucrose [periplasm]

380. sucrose transport via PEP:Pyr PTS, periplasmatic
   Phosphoenolpyruvate [cytosol] + Sucrose [periplasm] => Pyruvate [cytosol] + Sucrose 6-phosphate [cytosol]

381. sulfoacetate diffusion extracellular to periplasm
   sulfoacetate [extracellular space] <=> sulfoacetate [periplasm]

382. sulfoacetate transport via ABC system, periplasmatic
   ATP [cytosol] + H2O [cytosol] + sulfoacetate [periplasm] => ADP [cytosol] + H+ [cytosol] + phosphate [cytosol] + sulfoacetate [cytosol]

383. Taurine diffusion extracellular to periplasm
   Taurine [extracellular space] <=> Taurine [periplasm]

384. taurine transport via ABC system, periplasmatic, EC 3.6.3.36
   ATP [cytosol] + H2O [cytosol] + Taurine [periplasm] => ADP [cytosol] + H+ [cytosol] + phosphate [cytosol] + Taurine [cytosol]

385. Taurocholate diffusion extracellular to periplasm
   taurocholate [extracellular space] <=> taurocholate [periplasm]

386. taurochenodeoxycholate diffusion extracellular to periplasm
   taurochenodeoxycholate [extracellular space] <=> taurochenodeoxycholate [periplasm]

387. Taurodeoxycholic acid diffusion extracellular to periplasm
   Taurodeoxycholic acid [extracellular space] <=> Taurodeoxycholic acid [periplasm]

388. Thiamin diffusion extracellular to periplasm
   Thiamin [extracellular space] <=> Thiamin [periplasm]

389. thiamine transport via ABC system, periplasmatic
   ATP [cytosol] + H2O [cytosol] + Thiamin [periplasm] => ADP [cytosol] + H+ [cytosol] + phosphate [cytosol] + Thiamin [cytosol]

390. Trehalose diffusion extracellular to periplasm
   Trehalose [extracellular space] <=> Trehalose [periplasm]

391. trehalose transport via PEP:Pyr PTS, periplasmatic, EC 2.7.1.69
   Phosphoenolpyruvate [cytosol] + Trehalose [periplasm] => Pyruvate [cytosol] + alpha,alpha-Trehalose 6-phosphate [cytosol]

392. L-tryptophan diffusion extracellular to periplasm
   L-tryptophan [extracellular space] <=> L-tryptophan [periplasm]

393. L-tryptophan reversible transport via proton symport, periplasmatic
   H+ [periplasm] + L-tryptophan [periplasm] <=> H+ [cytosol] + L-tryptophan [cytosol]

394. thiosulfate(2-) diffusion extracellular to periplasm
   thiosulfate(2-) [extracellular space] <=> thiosulfate(2-) [periplasm]

395. thiosulfate transport via ABC system, periplasmatic, EC 3.6.3.25
   ATP [cytosol] + H2O [cytosol] + thiosulfate(2-) [periplasm] => ADP [cytosol] + H+ [cytosol] + phosphate [cytosol] + thiosulfate(2-) [cytosol]

396. tetradecanoate (n-C14:0) diffusion extracellular to periplasm
   tetradecanoate (n-C14:0) [extracellular space] <=> tetradecanoate (n-C14:0) [periplasm]

397. Tetradecanoate transport via proton symport, periplasmatic
   H+ [periplasm] + tetradecanoate (n-C14:0) [periplasm] => H+ [cytosol] + tetradecanoate (n-C14:0) [cytosol]

398. L-tyrosine diffusion extracellular to periplasm
   L-tyrosine [extracellular space] <=> L-tyrosine [periplasm]

399. L-tyrosine reversible transport via proton symport, periplasmatic
   H+ [periplasm] + L-tyrosine [periplasm] <=> H+ [cytosol] + L-tyrosine [cytosol]

400. uracil diffusion extracellular to periplasm
   uracil [extracellular space] <=> uracil [periplasm]

401. uracil transport in via proton symport, periplasmatic
   H+ [periplasm] + uracil [periplasm] => H+ [cytosol] + uracil [cytosol]

402. L-valine diffusion extracellular to periplasm
   L-valine [extracellular space] <=> L-valine [periplasm]

403. L-valine transport via ABC system, periplasmatic
   ATP [cytosol] + H2O [cytosol] + L-valine [periplasm] => ADP [cytosol] + H+ [cytosol] + phosphate [cytosol] + L-valine [cytosol]

404. L-valine reversible transport via proton symport, periplasmatic
   H+ [periplasm] + L-valine [periplasm] <=> H+ [cytosol] + L-valine [cytosol]

405. Xanthine diffusion extracellular to periplasm
   Xanthine [extracellular space] <=> Xanthine [periplasm]

406. xanthine transport in via proton symport, periplasmatic
   H+ [periplasm] + Xanthine [periplasm] => H+ [cytosol] + Xanthine [cytosol]

407. aldehydo-D-xylose diffusion extracellular to periplasm
   aldehydo-D-xylose [extracellular space] <=> aldehydo-D-xylose [periplasm]

408. D-xylose transport via ABC system, periplasmatic
   ATP [cytosol] + H2O [cytosol] + aldehydo-D-xylose [periplasm] => ADP [cytosol] + H+ [cytosol] + phosphate [cytosol] + aldehydo-D-xylose [cytosol]

409. D-Xylose Reversible Transport, periplasmatic
   aldehydo-D-xylose [periplasm] <=> aldehydo-D-xylose [cytosol]

Subsystem: Transport, periplasmatic